One subsystem of [Clostridium]_aminophilum_RFS29_SEED_model (elenagasl/regolith-fertilization-models), a genome-scale metabolic model of [Clostridium] aminophilum: 4 reactions and 5 genes.
The model file names no subsystems; reactions are grouped by the subsystem or pathway that their identifiers have in BiGG, VMH, KEGG or MetaCyc, so a group may be only a fragment of its pathway.

1. glutamate racemase, EC 5.1.1.3
   L-Glutamate ⇌ D-Glutamate  (cytosol_0)
   Genes: fig|1526.33.peg.1176 or (fig|1526.33.peg.2446 or fig|1526.33.peg.1559 or fig|1526.33.peg.2445)

2. D glutamate hydro lyase cyclizing 5 oxo D proline forming, EC 4.2.1.48
   D-Glutamate ⇌ H2O + 5-Oxo-D-proline  (cytosol_0)
   Genes: fig|1526.33.peg.334

3. UDP-N-acetylmuramoyl-L-alanine:D-glutamate ligase(ADP-forming), EC 6.3.2.9
   UDP-N-acetylmuramoyl-L-alanine + ATP + D-Glutamate → ADP + Phosphate + H+ + UDP-N-acetylmuramoyl-L-alanyl-D-glutamate  (cytosol_0)
   Genes: unknown gene

4. UDP-N-acetylmuramate:L-alanine ligase (ADP-forming), EC 6.3.2.8
   ATP + UDP-MurNAc + L-Alanine → Phosphate + ADP + UDP-N-acetylmuramoyl-L-alanine + H+  (cytosol_0)
   Genes: unknown gene

Subsystem: D-Glutamine and D-glutamate metabolism